De Novo Triacylglycerol Biosynthesis TG(i-20:0/17:0/17:0) (SMP0103797, PW104837)

Organism: Mus musculus
Category: Metabolite Pathway / Metabolic
Propagated by homology from SMP0040017

Summary
A triglyceride (TG, triacylglycerol, TAG, or triacylglyceride) is an ester derived from glycerol and three fatty acids. Triglycerides are the main constituents of body fat in humans and other animals, as well as vegetable fat. They are also present in the blood to enable the bidirectional transference of adipose fat and blood glucose from the liver, and are a major component of human skin oils (Wikipedia). De novo biosynthesis of triglycerides is also known as the phosphatidic acid pathway, and it is mainly associated with the liver and adipose tissue. All membrane-localized enzymes are coloured dark green in the image. First, dihydroxyacetone phosphate (or glycerone phosphate) from glycolysis is used by the cytosolic enzyme glycerol-3-phosphate dehydrogenase [NAD(+)] to synthesize sn-glycerol 3-phosphate. Second, the mitochondrial outer membrane enzyme glycerol-3-phosphate acyltransferase esterifies an acyl-group to the sn-1 position of sn-glycerol 3-phosphate to form 1-acyl-sn-glycerol 3-phosphate (lysophosphatidic acid or LPA). The next three steps are localized to the endoplasmic reticulum membrane. The enzyme 1-acyl-sn-glycerol-3-phosphate acyltransferase converts LPA into phosphatidic acid (1,2-diacyl-sn-glycerol 3-phosphate) by esterifying an acyl-group to the sn-2 position of the glycerol backbone. Next, magnesium-dependent phosphatidate phosphatase catalyzes the conversion of phosphatidic acid into diacylglycerol. Last, the enzyme diacylglycerol O-acyltransferase synthesizes triacylglycerol from diacylglycerol and a fatty acyl-CoA.

Reactions and transport
1. NADH + Dihydroxyacetone phosphate + Hydrogen Ion => NAD + Glycerol 3-phosphate; catalyst: Glycerol-3-phosphate dehydrogenase [NAD(+)], cytoplasmic (Gpd1)
2. Isoeicosanoyl-CoA + Glycerol 3-phosphate => Coenzyme A + LPA(i-20:0/0:0); catalyst: Glycerol-3-phosphate acyltransferase 1, mitochondrial (Gpam)
3. Transport: LPA(i-20:0/0:0) [Mitochondrial Outer Membrane] => LPA(i-20:0/0:0) [Endoplasmic Reticulum Membrane]
4. Heptadecanoyl-CoA + LPA(i-20:0/0:0) => Coenzyme A + PA(i-20:0/17:0); catalyst: 1-acyl-sn-glycerol-3-phosphate acyltransferase beta (Agpat2)
5. Water + PA(i-20:0/17:0) => DG(i-20:0/17:0/0:0) + Phosphate; catalyst: Phosphatidate phosphatase LPIN1 (Lpin1)
6. Heptadecanoyl-CoA + DG(i-20:0/17:0/0:0) => Coenzyme A + TG(i-20:0/17:0/17:0); catalyst: Diacylglycerol O-acyltransferase 1 (Dgat1)

Linked pathways
Glycolysis via Dihydroxyacetone phosphate

Proteins
Diacylglycerol O-acyltransferase 1 (Dgat1, Q9Z2A7); Glycerol-3-phosphate acyltransferase 1, mitochondrial (Gpam, Q61586); Phosphatidate phosphatase LPIN1 (Lpin1, Q91ZP3); 1-acyl-sn-glycerol-3-phosphate acyltransferase beta (Agpat2, Q8K3K7); Glycerol-3-phosphate dehydrogenase [NAD(+)], cytoplasmic (Gpd1, P13707)

Metabolites
Coenzyme A; DG(i-20:0/17:0/0:0); Dihydroxyacetone phosphate; Glycerol 3-phosphate; Heptadecanoyl-CoA; Hydrogen Ion; Isoeicosanoyl-CoA; LPA(i-20:0/0:0); NAD; NADH; PA(i-20:0/17:0); Phosphate; TG(i-20:0/17:0/17:0); Water

References
PMID 8944226, PMID 3027100, PMID 3755721, PMID 3015943, PMID 11792863, PMID 11138012, PMID 16141072